Path2Models BMID000000142305: Phenylalanine, tyrosine and tryptophan biosynthesis
Organism: [Eubacterium] cylindroides T2-87
6 reactions and 5 genes.
The model assigns no subsystems; reactions are grouped by the KEGG pathway of their KEGG reaction, so a group may be only a fragment of its pathway. Arrows are two-way because the pipeline did not curate directions.

reaction | equation | compartment | EC | gene rule | PMID
MNXR1486_i: Phosphoenolpyruvate:D-erythrose-4-phosphate C-(1-carboxyvinyl)transferase (phosphate hydrolysing, 2-carboxy-2-oxoethyl-forming) | H2O + D-erythrose 4-phosphate(2-) + phosphoenolpyruvate ⇌ 7-phospho-2-dehydro-3-deoxy-D-arabino-heptonate + phosphate | intracellular | 2.5.1.54, 4.1.2.15 | EC1_19090 | -
MNXR1594_i: 2-Dehydro-3-deoxy-D-arabino-heptonate 7-phosphate phosphate-lyase (cyclyzing) | (-)-3-dehydroquinate + phosphate ⇌ 7-phospho-2-dehydro-3-deoxy-D-arabino-heptonate | intracellular | 4.2.3.4, 4.6.1.3 | EC1_05490 | -
MNXR1159_i: Chorismate pyruvatemutase | chorismate(2-) ⇌ prephenate | intracellular | 5.4.99.5 | EC1_19550 | -
MNXR4402_i: Prephenate:NAD+ oxidoreductase(decarboxylating) | prephenate + NAD(+) ⇌ NADH(2-) + CO(2) + 3-(4-hydroxyphenyl)pyruvate | intracellular | 1.3.1.12, 1.3.1.43, 1.3.1.52 | EC1_05530 | -
MNXR4403_i: Prephenate:NADP+ oxidoreductase(decarboxylating) | CO(2) + 3-(4-hydroxyphenyl)pyruvate + NADPH ⇌ NADP(+) + prephenate | intracellular | 1.3.1.13, 1.3.1.43 | EC1_05530 | -
MNXR4464_i: Phosphoenolpyruvate:3-phosphoshikimate 5-O-(1-carboxyvinyl)-transferase | 3-phosphoshikimate + phosphoenolpyruvate ⇌ 5-O-(1-carboxylatovinyl)-3-phosphonatoshikimate + phosphate | intracellular | 2.5.1.19 | EC1_05520 | -

Genes: EC1_19090, EC1_19550, EC1_05530, EC1_05520, EC1_05490